One subsystem of AGORA2 Salmonella enterica subsp enterica serovar Agona str 02 O 05, a genome-scale metabolic model of Salmonella enterica subsp enterica serovar Agona str 02 O 05, version 2.01: 5 reactions and 6 genes.

- D-arabino-6-Phospho-hex-3-ulose <=> D-Fructose 6-phosphate in the cytosol. 6-phospho-3-hexuloisomerase (EC 5.3.1.27), encoded by SA02_RS18890 or (WP_001149561.1 or SA02_RS08790).
- alpha,beta-Dihydroxyethyl-ThDP + formaldehyde <=> glycerone + H+ + Thiamine diphosphate in the cytosol. alpha,beta-Dihydroxyethyl-TPP:formaldehyde glycolaldehydetransferase, encoded by WP_006879199.1.
- formaldehyde + D-xylulose 5-phosphate(2-) <=> glycerone + Glyceraldehyde 3-phosphate in the cytosol. D-Xylulose-5-phosphate:formaldehyde glycolaldehydetransferase, encoded by WP_006879199.1.
- hydroxymethylglutathione + NAD+ <=> S-formylglutathionate(1-) + H+ + NADH in the cytosol. formaldehyde dehydrogenase (EC 1.1.1, 1.1.1.284), encoded by SA02_RS23440.
- S-(hydroxymethyl)glutathione(1-) + NADP+ <=> S-formylglutathionate(1-) + H+ + NADPH in the cytosol. S-(hydroxymethyl)glutathione:NADP+ oxidoreductase (EC 1.1.1.284), encoded by WP_000646110.1 or SA02_RS23440.

Genes: SA02_RS18890, WP_001149561.1, SA02_RS08790, WP_006879199.1, SA02_RS23440, WP_000646110.1

Subsystem: Methane metabolism